2508949.3 (emmamglass/ProbioticsAndWomensHealth), a genome-scale metabolic model of Candidatus Borkfalkia ceftriaxoniphila: subsystems with one or two reactions
The model file names no subsystems; reactions are grouped by the subsystem or pathway that their identifiers have in BiGG, VMH, KEGG or MetaCyc, so a group may be only a fragment of its pathway.
Identifiers like ceg:D0C16_11195 are KEGG genes, often of other species, which seem to stand in for this genome's matching genes.

Phenylpropanoid biosynthesis
- beta-D-Glucosyl-2-coumarinate + H2O <-> beta-D-Glucose + 2-Coumarinate in the cytosol. Beta-D-Glucosyl-2-Coumarinate Glucohydrolase (EC 3.2.1.21), encoded by ceg:D0C16_11195 or noa:BKM31_32915 or aaxa:NCTC10138_00589 or far:ABE41_017690 or rgn:RGna_06115 or aaxa:NCTC10138_00594 or css:Cst_c03130 or axl:AXY_22860 or now:GBF35_11770.
- 5-Hydroxyferuloyl-CoA + S-Adenosyl-L-methionine <-> Sinapoyl-CoA + S-Adenosyl-homocysteine + H+ in the cytosol. S-Adenosyl-L-Methionine:Caffeoyl-Coa 3-O-Methyltransferase (EC 2.1.1.104), encoded by cwo:Cwoe_3051.

molybdenum cofactor biosynthesis
- Molybdopterin + ATP <-> 5'-O-{[({[(5aR,8R,9aR)-2-amino-4-oxo-6-sulfanyl-7-sulfido-3,5,5a,8,9a,10-hexahydro-4H-pyrano[3,2-g]pteridin-8-yl]methoxy}phosphinato)oxy]phosphinato}adenosine + PPi in the cytosol. ATP:molybdopterin adenylyltransferase (EC 2.7.7.75), encoded by rpne:NCTC8284_03738.
- Molybdate + 5'-O-{[({[(5aR,8R,9aR)-2-amino-4-oxo-6-sulfanyl-7-sulfido-3,5,5a,8,9a,10-hexahydro-4H-pyrano[3,2-g]pteridin-8-yl]methoxy}phosphinato)oxy]phosphinato}adenosine + H+ <-> Mo-molybdopterin + AMP + H2O in the cytosol. Adenylyl-Molybdopterin:Molybdate Molybdate Transferase (Amp-Forming) (EC 2.10.1.1), encoded by iva:Isova_2221 or aai:AARI_04680.

Taurine and hypotaurine metabolism
- Acetate + ATP <-> Acetylphosphate + ADP in the cytosol. Acetate Kinase (Ec:2.7.2.1) (EC 2.7.2.15), encoded by ccha:ELD05_05950 or dar:Daro_2921.
- Phosphate + Acetyl-CoA <-> CoA + Acetylphosphate in the cytosol. Acetyl-Coa:Phosphate Acetyltransferase (EC 2.3.1.8), encoded by rgn:RGna_15075 or rtg:NCTC13098_06494 or tsu:Tresu_2163.

Glycosphingolipid biosynthesis - ganglio series
- GM2 + H2O <-> N-Acetyl-beta-D-galactosamine + GM3 in the cytosol. N-Acetyl-D-galactosaminyl-(N-acetylneuraminyl)-D-galactosyl-D- glucosylceramide N-acetylhexosaminohydrolase (EC 3.2.1.52), encoded by bbf:BBB_1512 or pmuc:ING2E5A_2261 or aoc:Aocu_03000 or fbe:FF125_09250.

Streptomycin biosynthesis
- ATP + D-Glucose <-> D-glucose-6-phosphate + ADP + H+ in the cytosol. Hexokinase (EC 2.7.1.1, 2.7.1.2), encoded by plw:D5F53_09795 or tex:Teth514_0049 or hsc:HVS_15220 or acit:HPK19_17605 or cthd:CDO33_17645 or sale:EPH95_12725 or csh:Closa_1915 or mrub:DEO27_012265 or aft:BBF96_01805.
- NAD + L-Inositol <-> 2-Inosose + NADH + H+ in the cytosol. myo-Inositol:NAD+ 2-oxidoreductase (EC 1.1.1.18), encoded by agv:OJF2_43990 or pswu:SY83_02090 or ntr:B0W44_10820.

Metabolism of xenobiotics by cytochrome P450
- Chloral hydrate + NADH + H+ <-> Trichloroethanol + H2O + NAD in the cytosol. Trichloroethanol:NAD+ oxidoreductase (EC 1.1.1.1), encoded by bfr:BF1290 or sno:Snov_4284.

Naphthalene degradation
- (2-Naphthyl)methanol + NAD <-> 2-Naphthaldehyde + NADH + H+ in the cytosol. Alcohol:Nad+ Oxidoreductase (EC 1.1.1.1), encoded by bfr:BF1290 or sbu:SpiBuddy_2716 or cth:Cthe_0423 or sno:Snov_4284.
- 1-Naphthalenemethanol + NAD <-> 1-Naphthaldehyde + NADH + H+ in the cytosol. 1-Hydroxymethylnaphthalene:Nad+ Oxidoreductase (EC 1.1.1.1), encoded by bfr:BF1290 or sbu:SpiBuddy_2716 or cth:Cthe_0423 or sno:Snov_4284.

Fatty Acid Degradation
- 1-Alcohol + NAD <-> RCHO + NADH + H+ in the cytosol. primary_alcohol:NAD+ oxidoreductase (EC 1.1.1.1, 1.1.1.71), encoded by bfr:BF1290 or sbu:SpiBuddy_2716 or cth:Cthe_0423 or sno:Snov_4284.
- H2O + NAD + RCHO <-> Fatty acid + NADH + 2 H+ in the cytosol. Aldehyde:NAD+ oxidoreductase (EC 1.2.1.3, 1.2.1.5), encoded by capr:EQM14_03370.

Tyrosine metabolism
- 3,4-Dihydroxymandelaldehyde + NADH + H+ <-> 3,4-Dihydroxyphenylethyleneglycol + NAD in the cytosol. 3,4-Dihydroxyphenylglycolaldehyde Reductase (EC 1.1.1.1), encoded by bfr:BF1290 or sbu:SpiBuddy_2716 or cth:Cthe_0423 or sno:Snov_4284.

Retinol metabolism
- Retinol + NAD <-> Retinal + NADH + H+ in the cytosol. Retinol Dehydrogenase (EC 1.1.1.1, 1.1.1.105), encoded by bfr:BF1290 or sno:Snov_4284.

beta-Alanine metabolism
- 3-Aminopropanal + H2O + NAD <-> beta-Alanine + NADH + 2 H+ in the cytosol. 3-aminopropanal:NAD+ oxidoreductase (EC 1.2.1.-, 1.2.1.19, 1.2.1.3), encoded by capr:EQM14_03370.

Limonene and pinene degradation
- Perillaldehyde + H2O + NAD <-> Perillic acid + NADH + 2 H+ in the cytosol. Aldehyde:NAD+ oxidoreductase (EC 1.2.1.3), encoded by capr:EQM14_03370.
- (4S,7R)-4-Isopropenyl-7-methyl-2-oxo-oxepanone + H2O -> (3S)-6-Hydroxy-3-isopropenyl-heptanoate + H+ in the cytosol. 4-isopropenyl-7-methyloxepan-2-one lactonohydrolase (EC 3.1.1.83), encoded by lmoi:VV02_08280 or lmoi:VV02_16325.

Ascorbate and aldarate metabolism
- Glucurone + 2 H2O + NAD <-> D-Glucarate + NADH + 3 H+ in the cytosol. D-Glucuronolactone:NAD+ oxidoreductase (EC 1.2.1.3), encoded by capr:EQM14_03370.

Biosynthesis of unsaturated fatty acids
- 3-Oxostearoyl-CoA + NADPH + H+ <-> 3-Hydroxystearoyl-CoA + NADP in the cytosol. rxn07573 (EC 1.1.1.-), encoded by ruj:E5Z56_05920 or bpro:PMF13cell1_04756 or dtu:Dtur_0425.

beta-alanine biosynthesis II
- ATP + CoA + Propionate -> PPi + AMP + H+ + Propionyl-CoA in the cytosol. Propionate--Coa Ligase (EC 6.2.1.1, 6.2.1.17), encoded by clb:Clo1100_1491.

lactose degradation II
- 3-Ketolactose + H2O <-> 3-Keto-beta-D-galactose + beta-D-Glucose in the cytosol. 3-Ketolactose Hydrolase (EC 3.2.1.23), encoded by psn:Pedsa_3402 or tsc:TSC_c19250 or bbi:BBIF_0507 or lrs:PX52LOC_03356.

Fluorobenzoate degradation
- 5-Fluoromuconolactone + H2O <-> F- + 2 H+ + Maleylacetate in the cytosol. 5-fluoromuconolactone lactonohydrolase (EC 3.1.1.45), encoded by llu:AKJ09_01258.
- 4-Fluoromuconolactone + H2O <-> 2 H+ + F- + Maleylacetate in the cytosol. 4-fluoromuconolactone lactonohydrolase (EC 3.1.1.45), encoded by llu:AKJ09_01258.

Toluene degradation
- 2-Chloro-5-methyl-cis-dienelactone + H2O <-> 2-Chloro-5-methylmaleylacetate + H+ in the cytosol. Dienelactone Hydrolase (EC 3.1.1.45), encoded by llu:AKJ09_01258.
- 3-Chloro-2-methylmaleylacetate + H+ -> 3-Chloro-2-methyldienelactone + H2O in the cytosol. Dienelactone Hydrolase (EC 3.1.1.45), encoded by llu:AKJ09_01258.

Caprolactam degradation
- 2-Oxepanone + H2O -> 6-Hydroxyhexanoate + H+ in the cytosol. epsilon-Caprolactone lactonohydrolase (EC 3.1.1.-, 3.1.1.17), encoded by lmoi:VV02_08280 or lmoi:VV02_16325.

S-methyl-5'-thioadenosine degradation III
- H2O + H+ + 5-Methylthioadenosine <-> 5'-Deoxy-5'-methylthioinosine + NH3 in the cytosol. S-Methyl-5'-Thioadenosine Amidohydrolase (EC 3.5.4.31), encoded by anr:Ana3638_17785.

superpathway of seleno-compound metabolism
- O-Acetyl-L-serine + Selenide <-> Selenocysteine + Acetate in the cytosol. O3-Acetyl-L-serine acetate-lyase (adding hydrogen sulfide) (EC 2.5.1.47), encoded by clb:Clo1100_3840.

Biotin metabolism
- BIOT + ATP -> Biotinyl-5-AMP + PPi in the cytosol. Biotin:CoA ligase (AMP-forming) (EC 6.2.1.11, 6.3.4.10, 6.3.4.11), encoded by pod:PODO_15520 or wci:WS105_0555.
- Apo-[carboxylase] + Biotinyl-5-AMP <-> AMP + 2 H+ + Holo-[carboxylase] in the cytosol. Biotinyl-5'-AMP:apo-[carboxylase] ligase (AMP-forming) (EC 6.3.4.10, 6.3.4.11, 6.3.4.15), encoded by pod:PODO_15520 or wci:WS105_0555.

Xylene degradation
- 2-Hydroxy-5-methyl-cis,cis-muconate <-> 2-Oxo-5-methyl-cis-muconate in the cytosol. 2-Hydroxy-5-Methyl-Cis,Cis-Muconate 2-Oxo-5-Methyl-Cis-Muconate Isomerase (EC 5.3.2.-), encoded by six:BSY16_5568.
- NAD + CoA + Propanal <-> NADH + H+ + Propionyl-CoA in the cytosol. Propanal:Nad+ Oxidoreductase (Coa-Acylating) (EC 1.2.1.-, 1.2.1.87), encoded by cpy:Cphy_1178.

Styrene degradation
- Acrylamide + H2O -> Acrylate + NH3 in the cytosol. Acrylamidase (EC 3.5.1.4), encoded by lagg:B0E33_10030.

Biosynthesis of ansamycins
- Aminofructose 6-phosphate + ribose-5-phosphate <-> Iminoerythrose 4-phosphate + Sedoheptulose7-phosphate in the cytosol. 1-deoxy-1-imino-D-erythrose 4-phosphate synthase (EC 2.2.1.1), encoded by cbut:ATN24_14855.
- NAD + UDP-glucose <-> UDP-3-ketoglucose + NADH + H+ in the cytosol. rxn04447, encoded by actn:L083_5703.

Penicillin and cephalosporin biosynthesis
- Cephalosporin C + H2O <-> Deacetylcephalosporin C + Acetate + H+ in the cytosol. Cephalosporin-C acetylhdrolase (EC 3.1.1.41), encoded by add:HUW48_17090 or tco:Theco_0558 or bsy:I653_01575.

Polyketide sugar unit biosynthesis
- dTDP-3,4-dioxo-2,6-dideoxy-D-glucose + NADPH + H+ <-> dTDP-4-oxo-2,6-dideoxy-D-glucose + NADP in the cytosol. dTDP-4-oxo-2,6-dideoxy-D-glucose:NADP+ 3-oxidoreductase (EC 1.1.1.-), encoded by sld:T261_6843.

Phosphonate and phosphinate metabolism
- Demethylphosphinothricin + Acetyl-CoA <-> N-Adpt + CoA + H+ in the cytosol. acetyl-CoA:demethylphosphinothricin N-acetyltransferase (EC 2.3.1.-, 2.3.1.183), encoded by sxi:SXIM_43020.

Butirosin and neomycin biosynthesis
- NAD + FMNH2 <-> NADH + FMN + H+ in the cytosol. FMNH2:NAD+ oxidoreductase (EC 1.5.1.-, 1.5.1.29, 1.5.1.39), encoded by paee:R70331_26140.
- NADPH + FMN + H+ <-> NADP + FMNH2 in the cytosol. FMN reductase (EC 1.5.1.-, 1.5.1.29, 1.5.1.38), encoded by paee:R70331_26140.

L-lysine biosynthesis I
- Pyruvate + L-Aspartate4-semialdehyde -> 2 H2O + H+ + Dihydrodipicolinate in the cytosol. Dihydrodipicolinic Acid Synthase (EC 4.2.1.52), no gene assigned.

superpathway of phospholipid biosynthesis I (bacteria)
- strcoa + Glycerol-3-phosphate <-> 1-octadecanoyl-sn-glycerol 3-phosphate + CoA in the cytosol. Rxnqt-4383.M (EC 2.3.1.15), no gene assigned.

gibberellin biosynthesis IV (Gibberella fujikuroi)
- Gibberellin A14 + NADPH + O2 <-> Gibberellin A4 + NADP + CO2 + 4 H+ in the cytosol. RXN-7619 (EC 1.14.-.-), no gene assigned.

iron reduction and absorption
- 2 Fe2+ [extracellular] <-> 2 Fe2+ [cytosol]. RXN-9458.ce, no gene assigned.

L-methionine biosynthesis IV (archaea)
- 2 Reduced-ferredoxins + 3 H+ + H2S + L-Aspartate4-semialdehyde <-> 2 Oxidized-ferredoxins + H2O + Homocysteine in the cytosol. rxn41427_c (EC 2.8.1.m), no gene assigned.

nitrogen fixation I (ferredoxin)
- 16 H2O + 16 ATP + N2 + 8 Reduced-ferredoxins <-> 16 ADP + 16 Phosphate + 2 NH3 + 6 H+ + H2 + 8 Oxidized-ferredoxins in the cytosol. NITROGENASE-RXN (EC 1.18.6.1), no gene assigned.

1,3-propanediol biosynthesis (engineered)
- D-Glucose [extracellular] + H+ [extracellular] <-> D-Glucose [cytosol] + H+ [cytosol]. D-glucose transport in via proton symport, no gene assigned.